# Cyanoamino acid metabolism - Streptococcus equi subsp. zooepidemicus CY
KEGG pathway sequ00460
Organism: Streptococcus equi subsp. zooepidemicus CY (Prokaryotes > Bacteria > Bacilli > Streptococcus)
Derived from the reference map by orthology, which does not show that the pathway is active here.
Class: Metabolism > Metabolism of other amino acids

Reactions:
* L-Aspartate => L-Asparagine. ATP + L-Aspartate + Ammonia <=> AMP + Diphosphate + L-Asparagine (R00483, EC 6.3.1.1). Catalysed by aspartate--ammonia ligase: Q426_06410.
* L-Asparagine => L-Aspartate. L-Asparagine + H2O <=> L-Aspartate + Ammonia (R00485, EC 3.5.1.1). Catalysed by L-asparaginase: Q426_07380.
* Glycine <=> L-Serine. 5,10-Methylenetetrahydrofolate + Glycine + H2O <=> Tetrahydrofolate + L-Serine (R00945, EC 2.1.2.1). Catalysed by glycine hydroxymethyltransferase: glyA (Q426_03965).
